Glycolysis / Gluconeogenesis in Gardnerella vaginalis JCP8151A
Subsystem of 1261067.4 (emmamglass/bacterialvaginosis_interactions), a genome-scale metabolic model of Gardnerella vaginalis JCP8151A. It holds 17 reactions and 24 genes.
The model file names no subsystems; reactions are grouped by the subsystem or pathway that their identifiers have in BiGG, VMH, KEGG or MetaCyc, so a group may be only a fragment of its pathway.
The model names genes by KEGG entries, such as gva:HMPREF0424_0298. These are probably homologs, not this organism's own genes.

- Glucose-1-phosphate <-> D-glucose-6-phosphate in the cytosol. Phosphoglucomutase (EC 5.4.2.2, 5.4.2.5), encoded by gva:HMPREF0424_0298 or stur:STURON_00823.
- D-glucose-6-phosphate <-> beta-D-Glucose 6-phosphate in the cytosol. Glucose-6-Phosphate Isomerase (EC 5.1.3.15, 5.3.1.9), encoded by gvh:HMPREF9231_0314.
- beta-D-Glucose + ATP <-> beta-D-Glucose 6-phosphate + ADP + H+ in the cytosol. Glucokinase (EC 2.7.1.1, 2.7.1.2), encoded by gvg:HMPREF0421_20174 or pmo:Pmob_0855 or gvg:HMPREF0421_20897.
- beta-D-Glucose 6-phosphate <-> D-fructose-6-phosphate in the cytosol. Glucose-6-Phosphate Isomerase (EC 5.3.1.9), encoded by gvh:HMPREF9231_0314.
- H2O + Glucose-1-phosphate -> Phosphate + ALPHA-D-GLUCOSE in the cytosol. Alpha-D-Glucose-1-Phosphate Phosphohydrolase (EC 3.1.3.10), encoded by gvh:HMPREF9231_1023.
- ALPHA-D-GLUCOSE + ATP <-> 6-O-phosphonato-alpha-D-glucopyranose + ADP + H+ in the cytosol. ATP:alpha-D-glucose 6-phosphotransferase (EC 2.7.1.1, 2.7.1.2), encoded by gvg:HMPREF0421_20174 or pmo:Pmob_0855 or gvg:HMPREF0421_20897.
- 6-O-phosphonato-alpha-D-glucopyranose <-> 6-O-phosphonato-beta-D-fructofuranose in the cytosol. RXN-6182 (EC 5.3.1.9), encoded by gvh:HMPREF9231_0314.
- L-Lactate + NAD <-> NADH + Pyruvate + H+ in the cytosol. (S)-Lactate:NAD+ oxidoreductase (EC 1.1.1.27), encoded by gvg:HMPREF0421_20527 or gva:HMPREF0424_0663.
- Pyruvate + TPP + H+ -> CO2 + 2-Hydroxyethyl-ThPP in the cytosol. pyruvate dehydrogenase E1 component alpha subunit (EC 1.2.4.1, 2.2.1.6, 4.1.1.1), encoded by gvg:HMPREF0421_20896.
- ADP + Phosphoenolpyruvate + H+ <-> ATP + Pyruvate in the cytosol. ATP:pyruvate 2-O-phosphotransferase (EC 2.7.1.40), encoded by gvg:HMPREF0421_20976.
- Ethanol + NAD <-> NADH + H+ + Acetaldehyde in the cytosol. ALCOHOL-DEHYDROG-RXN (EC 1.1.1.1, 1.1.1.71), encoded by gvh:HMPREF9231_0240 or gvg:HMPREF0421_20841.
- 3-Phosphoglycerate <-> 2-Phospho-D-glycerate in the cytosol. 2-Phospho-D-glycerate 2,3-phosphomutase (EC 5.4.2.1, 5.4.2.11, 5.4.2.12), encoded by gvg:HMPREF0421_20538 or bths:CNY62_11350 or agf:ET445_09960 or mib:UY43_C0001G0586 or bcho:BcFMB_06125.
- 2-Phospho-D-glycerate <-> H2O + Phosphoenolpyruvate in the cytosol. 14-3-2-protein (EC 4.2.1.11), encoded by gvg:HMPREF0421_20718.
- 1,6-di-O-phosphonato-beta-D-fructofuranose <-> Glycerone-phosphate + Glyceraldehyde3-phosphate in the cytosol. 1,6-Diphosphofructose aldolase (EC 4.1.2.13), encoded by gvg:HMPREF0421_20056.
- Glyceraldehyde3-phosphate <-> Glycerone-phosphate in the cytosol. Triosephosphate Isomerase (EC 5.3.1.1), encoded by gvg:HMPREF0421_20768.
- Glyceraldehyde3-phosphate + NAD + Phosphate <-> 1,3-Bisphospho-D-glycerate + NADH + H+ in the cytosol. 3-phosphoglyceraldehyde dehydrogenase (EC 1.2.1.12, 1.2.1.59), encoded by gvg:HMPREF0421_21168.
- ATP + 3-Phosphoglycerate <-> ADP + 1,3-Bisphospho-D-glycerate in the cytosol. 3-PGK (EC 2.7.2.3), encoded by gvg:HMPREF0421_20767 or dsd:GD606_04755.